# Fatty acid metabolism - Rhodococcus erythropolis PR4
KEGG pathway rer01212
Organism: Rhodococcus erythropolis PR4 (Prokaryotes > Bacteria > Actinomycetota > Rhodococcus)
Genes are placed on KEGG's reference pathway by orthology. The organism may not use every step.
Class: Pathway map

[Fatty acid biosynthesis, elongation (module M00083, complete in this genome)]
(1) Acetyl-[acyl-carrier protein] + Malonyl-[acyl-carrier protein] => Acetoacetyl-[acp]. Acetyl-[acyl-carrier protein] + Malonyl-[acyl-carrier protein] <=> Acetoacetyl-[acp] + CO2 + Acyl-carrier protein (R04355, EC 2.3.1.-). Catalysed by fatty acid synthase, bacteria type: fas1 (RER_38730).
(2) Acetoacetyl-[acp] => (3R)-3-Hydroxybutanoyl-[acyl-carrier protein]. (3R)-3-Hydroxybutanoyl-[acyl-carrier protein] + NADP+ <=> Acetoacetyl-[acp] + NADPH + H+ (R04533, EC 1.1.1.100, 2.3.1.-). Catalysed by 3-oxoacyl-[acyl-carrier protein] reductase: RER_11200, RER_37170, RER_47660, RER_48420, RER_49000, RER_49160, RER_49180, RER_49520, RER_50700, fabG (RER_52100), RER_52400, RER_54510, fabG (RER_54860); fatty acid synthase, bacteria type: fas1.
(3) (3R)-3-Hydroxybutanoyl-[acyl-carrier protein] => But-2-enoyl-[acyl-carrier protein]. (3R)-3-Hydroxybutanoyl-[acyl-carrier protein] <=> But-2-enoyl-[acyl-carrier protein] + H2O (R04428, EC 2.3.1.-). Catalysed by fatty acid synthase, bacteria type: fas1.
(4) But-2-enoyl-[acyl-carrier protein] => Butyryl-[acp]. Butyryl-[acp] + NAD+ <=> But-2-enoyl-[acyl-carrier protein] + NADH + H+ (R04429, EC 2.3.1.-). Catalysed by fatty acid synthase, bacteria type: fas1.
(5) Butyryl-[acp] + Malonyl-[acyl-carrier protein] => 3-Oxohexanoyl-[acp]. Butyryl-[acp] + Malonyl-[acyl-carrier protein] <=> 3-Oxohexanoyl-[acp] + CO2 + Acyl-carrier protein (R04952, EC 2.3.1.-). Catalysed by fatty acid synthase, bacteria type: fas1.
(6) 3-Oxohexanoyl-[acp] => (3R)-3-Hydroxyhexanoyl-[acyl-carrier protein]. (3R)-3-Hydroxyhexanoyl-[acyl-carrier protein] + NADP+ <=> 3-Oxohexanoyl-[acp] + NADPH + H+ (R04953, EC 1.1.1.100, 2.3.1.-). Catalysed by 3-oxoacyl-[acyl-carrier protein] reductase: RER_11200, RER_37170, RER_47660, RER_48420, RER_49000, RER_49160, RER_49180, RER_49520, RER_50700, fabG, RER_52400, RER_54510; fatty acid synthase, bacteria type: fas1.
(7) (3R)-3-Hydroxyhexanoyl-[acyl-carrier protein] => trans-Hex-2-enoyl-[acp]. (3R)-3-Hydroxyhexanoyl-[acyl-carrier protein] <=> trans-Hex-2-enoyl-[acp] + H2O (R04954, EC 2.3.1.-). Catalysed by fatty acid synthase, bacteria type: fas1.
(8) trans-Hex-2-enoyl-[acp] => Hexanoyl-[acp]. Hexanoyl-[acp] + NAD+ <=> trans-Hex-2-enoyl-[acp] + NADH + H+ (R04955, EC 2.3.1.-). Catalysed by fatty acid synthase, bacteria type: fas1.
(9) Hexanoyl-[acp] + Malonyl-[acyl-carrier protein] => 3-Oxooctanoyl-[acp]. Hexanoyl-[acp] + Malonyl-[acyl-carrier protein] <=> 3-Oxooctanoyl-[acp] + CO2 + Acyl-carrier protein (R04957, EC 2.3.1.-). Catalysed by fatty acid synthase, bacteria type: fas1.
(10) 3-Oxooctanoyl-[acp] => (3R)-3-Hydroxyoctanoyl-[acyl-carrier protein]. (3R)-3-Hydroxyoctanoyl-[acyl-carrier protein] + NADP+ <=> 3-Oxooctanoyl-[acp] + NADPH + H+ (R04536, EC 1.1.1.100, 2.3.1.-). Catalysed by 3-oxoacyl-[acyl-carrier protein] reductase: RER_11200, RER_37170, RER_47660, RER_48420, RER_49000, RER_49160, RER_49180, RER_49520, RER_50700, fabG, RER_52400, RER_54510; fatty acid synthase, bacteria type: fas1.
(11) (3R)-3-Hydroxyoctanoyl-[acyl-carrier protein] => trans-Oct-2-enoyl-[acp]. (3R)-3-Hydroxyoctanoyl-[acyl-carrier protein] <=> trans-Oct-2-enoyl-[acp] + H2O (R04537, EC 2.3.1.-). Catalysed by fatty acid synthase, bacteria type: fas1.
(12) trans-Oct-2-enoyl-[acp] => Octanoyl-[acp]. Octanoyl-[acp] + NAD+ <=> trans-Oct-2-enoyl-[acp] + NADH + H+ (R04958, EC 2.3.1.-). Catalysed by fatty acid synthase, bacteria type: fas1.
(13) Octanoyl-[acp] + Malonyl-[acyl-carrier protein] => 3-Oxodecanoyl-[acp]. Octanoyl-[acp] + Malonyl-[acyl-carrier protein] <=> 3-Oxodecanoyl-[acp] + CO2 + Acyl-carrier protein (R04960, EC 2.3.1.-). Catalysed by fatty acid synthase, bacteria type: fas1.
(14) 3-Oxodecanoyl-[acp] => (3R)-3-Hydroxydecanoyl-[acyl-carrier protein]. (3R)-3-Hydroxydecanoyl-[acyl-carrier protein] + NADP+ <=> 3-Oxodecanoyl-[acp] + NADPH (R04534, EC 1.1.1.100, 2.3.1.-). Catalysed by 3-oxoacyl-[acyl-carrier protein] reductase: RER_11200, RER_37170, RER_47660, RER_48420, RER_49000, RER_49160, RER_49180, RER_49520, RER_50700, fabG, RER_52400, RER_54510; fatty acid synthase, bacteria type: fas1.
(15) (3R)-3-Hydroxydecanoyl-[acyl-carrier protein] => trans-Dec-2-enoyl-[acp]. (3R)-3-Hydroxydecanoyl-[acyl-carrier protein] <=> trans-Dec-2-enoyl-[acp] + H2O (R04535, EC 2.3.1.-). Catalysed by fatty acid synthase, bacteria type: fas1.
(16) trans-Dec-2-enoyl-[acp] => Decanoyl-[acp]. Decanoyl-[acp] + NAD+ <=> trans-Dec-2-enoyl-[acp] + NADH + H+ (R04961, EC 2.3.1.-). Catalysed by fatty acid synthase, bacteria type: fas1.
(17) Decanoyl-[acp] + Malonyl-[acyl-carrier protein] => 3-Oxododecanoyl-[acp]. Decanoyl-[acp] + Malonyl-[acyl-carrier protein] <=> 3-Oxododecanoyl-[acp] + CO2 + Acyl-carrier protein (R04963, EC 2.3.1.-). Catalysed by fatty acid synthase, bacteria type: fas1.
(18) 3-Oxododecanoyl-[acp] => (3R)-3-Hydroxydodecanoyl-[acyl-carrier protein]. (3R)-3-Hydroxydodecanoyl-[acyl-carrier protein] + NADP+ <=> 3-Oxododecanoyl-[acp] + NADPH + H+ (R04964, EC 1.1.1.100, 2.3.1.-). Catalysed by 3-oxoacyl-[acyl-carrier protein] reductase: RER_11200, RER_37170, RER_47660, RER_48420, RER_49000, RER_49160, RER_49180, RER_49520, RER_50700, fabG, RER_52400, RER_54510; fatty acid synthase, bacteria type: fas1.
(19) (3R)-3-Hydroxydodecanoyl-[acyl-carrier protein] => trans-Dodec-2-enoyl-[acp]. (3R)-3-Hydroxydodecanoyl-[acyl-carrier protein] <=> trans-Dodec-2-enoyl-[acp] + H2O (R04965, EC 2.3.1.-). Catalysed by fatty acid synthase, bacteria type: fas1.
(20) trans-Dodec-2-enoyl-[acp] => Dodecanoyl-[acyl-carrier protein]. Dodecanoyl-[acyl-carrier protein] + NAD+ <=> trans-Dodec-2-enoyl-[acp] + NADH + H+ (R04724, EC 2.3.1.-). Catalysed by fatty acid synthase, bacteria type: fas1.
(21) Dodecanoyl-[acyl-carrier protein] + Malonyl-[acyl-carrier protein] => 3-Oxotetradecanoyl-[acp]. Dodecanoyl-[acyl-carrier protein] + Malonyl-[acyl-carrier protein] <=> 3-Oxotetradecanoyl-[acp] + CO2 + Acyl-carrier protein (R04726, EC 2.3.1.-). Catalysed by fatty acid synthase, bacteria type: fas1.
(22) 3-Oxotetradecanoyl-[acp] => (3R)-3-Hydroxytetradecanoyl-[acyl-carrier protein]. (3R)-3-Hydroxytetradecanoyl-[acyl-carrier protein] + NADP+ <=> 3-Oxotetradecanoyl-[acp] + NADPH + H+ (R04566, EC 1.1.1.100, 2.3.1.-). Catalysed by 3-oxoacyl-[acyl-carrier protein] reductase: RER_11200, RER_37170, RER_47660, RER_48420, RER_49000, RER_49160, RER_49180, RER_49520, RER_50700, fabG, RER_52400, RER_54510; fatty acid synthase, bacteria type: fas1.
(23) (3R)-3-Hydroxytetradecanoyl-[acyl-carrier protein] => trans-Tetradec-2-enoyl-[acp]. (3R)-3-Hydroxytetradecanoyl-[acyl-carrier protein] <=> trans-Tetradec-2-enoyl-[acp] + H2O (R04568, EC 2.3.1.-). Catalysed by fatty acid synthase, bacteria type: fas1.
(24) trans-Tetradec-2-enoyl-[acp] => Tetradecanoyl-[acp]. Tetradecanoyl-[acp] + NAD+ <=> trans-Tetradec-2-enoyl-[acp] + NADH + H+ (R04966, EC 2.3.1.-). Catalysed by fatty acid synthase, bacteria type: fas1.
(25) Tetradecanoyl-[acp] + Malonyl-[acyl-carrier protein] => 3-Oxohexadecanoyl-[acp]. Tetradecanoyl-[acp] + Malonyl-[acyl-carrier protein] <=> 3-Oxohexadecanoyl-[acp] + CO2 + Acyl-carrier protein (R04968, EC 2.3.1.-). Catalysed by fatty acid synthase, bacteria type: fas1.
(26) 3-Oxohexadecanoyl-[acp] => (3R)-3-Hydroxypalmitoyl-[acyl-carrier protein]. (3R)-3-Hydroxypalmitoyl-[acyl-carrier protein] + NADP+ <=> 3-Oxohexadecanoyl-[acp] + NADPH + H+ (R04543, EC 1.1.1.100, 2.3.1.-). Catalysed by 3-oxoacyl-[acyl-carrier protein] reductase: RER_11200, RER_37170, RER_47660, RER_48420, RER_49000, RER_49160, RER_49180, RER_49520, RER_50700, fabG, RER_52400, RER_54510; fatty acid synthase, bacteria type: fas1.
(27) (3R)-3-Hydroxypalmitoyl-[acyl-carrier protein] => trans-Hexadec-2-enoyl-[acp]. (3R)-3-Hydroxypalmitoyl-[acyl-carrier protein] <=> trans-Hexadec-2-enoyl-[acp] + H2O (R04544, EC 2.3.1.-). Catalysed by fatty acid synthase, bacteria type: fas1.
(28) trans-Hexadec-2-enoyl-[acp] => Hexadecanoyl-[acp]. Hexadecanoyl-[acp] + NAD+ <=> trans-Hexadec-2-enoyl-[acp] + NADH + H+ (R04969, EC 2.3.1.-). Catalysed by fatty acid synthase, bacteria type: fas1.

[beta-Oxidation (module M00087, complete in this genome)]
(1) Palmitoyl-CoA => trans-Hexadec-2-enoyl-CoA. Palmitoyl-CoA + FAD <=> trans-Hexadec-2-enoyl-CoA + FADH2 (R01279, EC 1.3.3.6, 1.3.8.7, 1.3.8.8). Catalysed by acyl-CoA oxidase: RER_16630; acyl-CoA dehydrogenase: fadE (RER_02090), RER_04180, fadE (RER_17530), RER_23000, RER_26180, RER_43050, fadE (RER_46590), fadE (RER_48950), fadE (RER_49210), RER_49260, fadE (RER_49290), fadE (RER_50340), RER_52420, RER_54890, fadE (RER_pREC1-00690); long-chain-acyl-CoA dehydrogenase: fadE (RER_27750), fadE (RER_51920), fadE (RER_pREL1-02720).
(2) trans-Hexadec-2-enoyl-CoA <=> (S)-3-Hydroxyhexadecanoyl-CoA. (S)-3-Hydroxyhexadecanoyl-CoA <=> trans-Hexadec-2-enoyl-CoA + H2O (R04738, EC 4.2.1.17). Catalysed by enoyl-CoA hydratase: RER_23640, echA (RER_39510); 3-hydroxyacyl-CoA dehydrogenase / enoyl-CoA hydratase / 3-hydroxybutyryl-CoA epimerase: fadB (RER_03810).
(3) (S)-3-Hydroxyhexadecanoyl-CoA <=> 3-Oxopalmitoyl-CoA. (S)-3-Hydroxyhexadecanoyl-CoA + NAD+ <=> 3-Oxopalmitoyl-CoA + NADH + H+ (R04737, EC 1.1.1.35). Catalysed by 3-hydroxyacyl-CoA dehydrogenase: hbd (RER_56680); 3-hydroxyacyl-CoA dehydrogenase / enoyl-CoA hydratase / 3-hydroxybutyryl-CoA epimerase: fadB.
(4) 3-Oxopalmitoyl-CoA <=> Tetradecanoyl-CoA + Acetyl-CoA. Tetradecanoyl-CoA + Acetyl-CoA <=> CoA + 3-Oxopalmitoyl-CoA (R03991, EC 2.3.1.16). Catalysed by acetyl-CoA acyltransferase: RER_08940, RER_09250, RER_51030, RER_54820, RER_pREC1-00660, RER_01420, RER_07830, RER_14210, fadA (RER_28430), RER_49130, RER_49220, RER_51010, RER_51940, RER_56240, RER_pREC1-00720.
(5) Tetradecanoyl-CoA => trans-Tetradec-2-enoyl-CoA. Tetradecanoyl-CoA + FAD <=> trans-Tetradec-2-enoyl-CoA + FADH2 (R03990, EC 1.3.3.6, 1.3.8.7, 1.3.8.8). Catalysed by acyl-CoA oxidase: RER_16630; acyl-CoA dehydrogenase: fadE, RER_04180, RER_23000, RER_26180, RER_43050, RER_49260, RER_52420, RER_54890; long-chain-acyl-CoA dehydrogenase: fadE.
(6) trans-Tetradec-2-enoyl-CoA <=> (S)-3-Hydroxytetradecanoyl-CoA. (S)-3-Hydroxytetradecanoyl-CoA <=> trans-Tetradec-2-enoyl-CoA + H2O (R04740, EC 4.2.1.17). Catalysed by enoyl-CoA hydratase: RER_23640, echA; 3-hydroxyacyl-CoA dehydrogenase / enoyl-CoA hydratase / 3-hydroxybutyryl-CoA epimerase: fadB.
(7) (S)-3-Hydroxytetradecanoyl-CoA <=> 3-Oxotetradecanoyl-CoA. (S)-3-Hydroxytetradecanoyl-CoA + NAD+ <=> 3-Oxotetradecanoyl-CoA + NADH (R04739, EC 1.1.1.35). Catalysed by 3-hydroxyacyl-CoA dehydrogenase: hbd; 3-hydroxyacyl-CoA dehydrogenase / enoyl-CoA hydratase / 3-hydroxybutyryl-CoA epimerase: fadB.
(8) 3-Oxotetradecanoyl-CoA <=> Lauroyl-CoA + Acetyl-CoA. Lauroyl-CoA + Acetyl-CoA <=> CoA + 3-Oxotetradecanoyl-CoA (R03858, EC 2.3.1.16). Catalysed by acetyl-CoA acyltransferase: RER_08940, RER_09250, RER_51030, RER_54820, RER_pREC1-00660, RER_01420, RER_07830, RER_14210, fadA, RER_49130, RER_49220, RER_51010, RER_51940, RER_56240, RER_pREC1-00720.
(9) Lauroyl-CoA => 2-trans-Dodecenoyl-CoA. Lauroyl-CoA + FAD <=> 2-trans-Dodecenoyl-CoA + FADH2 (R03857, EC 1.3.3.6, 1.3.8.7, 1.3.8.8). Catalysed by acyl-CoA oxidase: RER_16630; acyl-CoA dehydrogenase: fadE, RER_04180, RER_23000, RER_26180, RER_43050, RER_49260, RER_52420, RER_54890; long-chain-acyl-CoA dehydrogenase: fadE.
(10) 2-trans-Dodecenoyl-CoA <=> (S)-3-Hydroxydodecanoyl-CoA. (S)-3-Hydroxydodecanoyl-CoA <=> 2-trans-Dodecenoyl-CoA + H2O (R04170, EC 4.2.1.17). Catalysed by enoyl-CoA hydratase: RER_23640, echA; 3-hydroxyacyl-CoA dehydrogenase / enoyl-CoA hydratase / 3-hydroxybutyryl-CoA epimerase: fadB.
(11) (S)-3-Hydroxydodecanoyl-CoA <=> 3-Oxododecanoyl-CoA. (S)-3-Hydroxydodecanoyl-CoA + NAD+ <=> 3-Oxododecanoyl-CoA + NADH + H+ (R04741, EC 1.1.1.35). Catalysed by 3-hydroxyacyl-CoA dehydrogenase: hbd; 3-hydroxyacyl-CoA dehydrogenase / enoyl-CoA hydratase / 3-hydroxybutyryl-CoA epimerase: fadB.
(12) 3-Oxododecanoyl-CoA <=> Decanoyl-CoA + Acetyl-CoA. Decanoyl-CoA + Acetyl-CoA <=> CoA + 3-Oxododecanoyl-CoA (R04742, EC 2.3.1.16). Catalysed by acetyl-CoA acyltransferase: RER_08940, RER_09250, RER_51030, RER_54820, RER_pREC1-00660, RER_01420, RER_07830, RER_14210, fadA, RER_49130, RER_49220, RER_51010, RER_51940, RER_56240, RER_pREC1-00720.
(13) Decanoyl-CoA => trans-Dec-2-enoyl-CoA. Decanoyl-CoA + FAD <=> trans-Dec-2-enoyl-CoA + FADH2 (R04754, EC 1.3.3.6, 1.3.8.7, 1.3.8.8). Catalysed by acyl-CoA oxidase: RER_16630; acyl-CoA dehydrogenase: fadE, RER_04180, RER_23000, RER_26180, RER_43050, RER_49260, RER_52420, RER_54890; long-chain-acyl-CoA dehydrogenase: fadE.
(14) trans-Dec-2-enoyl-CoA <=> (S)-Hydroxydecanoyl-CoA. (S)-Hydroxydecanoyl-CoA <=> trans-Dec-2-enoyl-CoA + H2O (R04744, EC 4.2.1.17). Catalysed by enoyl-CoA hydratase: RER_23640, echA; 3-hydroxyacyl-CoA dehydrogenase / enoyl-CoA hydratase / 3-hydroxybutyryl-CoA epimerase: fadB.
(15) (S)-Hydroxydecanoyl-CoA <=> 3-Oxodecanoyl-CoA. (S)-Hydroxydecanoyl-CoA + NAD+ <=> 3-Oxodecanoyl-CoA + NADH + H+ (R04743, EC 1.1.1.35). Catalysed by 3-hydroxyacyl-CoA dehydrogenase: hbd.
(16) 3-Oxodecanoyl-CoA <=> Octanoyl-CoA + Acetyl-CoA. Octanoyl-CoA + Acetyl-CoA <=> CoA + 3-Oxodecanoyl-CoA (R03778, EC 2.3.1.16). Catalysed by acetyl-CoA acyltransferase: RER_08940, RER_09250, RER_51030, RER_54820, RER_pREC1-00660, RER_01420, RER_07830, RER_14210, fadA, RER_49130, RER_49220, RER_51010, RER_51940, RER_56240, RER_pREC1-00720.
(17) Octanoyl-CoA => trans-Oct-2-enoyl-CoA. Octanoyl-CoA + FAD <=> trans-Oct-2-enoyl-CoA + FADH2 (R03777, EC 1.3.3.6, 1.3.8.7, 1.3.8.8). Catalysed by acyl-CoA oxidase: RER_16630; acyl-CoA dehydrogenase: fadE, RER_04180, RER_23000, RER_26180, RER_43050, RER_49260, RER_52420, RER_54890; long-chain-acyl-CoA dehydrogenase: fadE.
(18) trans-Oct-2-enoyl-CoA <=> (S)-3-Hydroxyoctanoyl-CoA. (S)-3-Hydroxyoctanoyl-CoA <=> trans-Oct-2-enoyl-CoA + H2O (R04746, EC 4.2.1.17). Catalysed by enoyl-CoA hydratase: RER_23640, echA; 3-hydroxyacyl-CoA dehydrogenase / enoyl-CoA hydratase / 3-hydroxybutyryl-CoA epimerase: fadB.
(19) (S)-3-Hydroxyoctanoyl-CoA <=> 3-Oxooctanoyl-CoA. (S)-3-Hydroxyoctanoyl-CoA + NAD+ <=> 3-Oxooctanoyl-CoA + NADH + H+ (R04745, EC 1.1.1.35). Catalysed by 3-hydroxyacyl-CoA dehydrogenase: hbd; 3-hydroxyacyl-CoA dehydrogenase / enoyl-CoA hydratase / 3-hydroxybutyryl-CoA epimerase: fadB.
(20) 3-Oxooctanoyl-CoA <=> Hexanoyl-CoA + Acetyl-CoA. Hexanoyl-CoA + Acetyl-CoA <=> CoA + 3-Oxooctanoyl-CoA (R04747, EC 2.3.1.16). Catalysed by acetyl-CoA acyltransferase: RER_08940, RER_09250, RER_51030, RER_54820, RER_pREC1-00660, RER_01420, RER_07830, RER_14210, fadA, RER_49130, RER_49220, RER_51010, RER_51940, RER_56240, RER_pREC1-00720.
(21) Hexanoyl-CoA => trans-Hex-2-enoyl-CoA. Hexanoyl-CoA + FAD <=> trans-Hex-2-enoyl-CoA + FADH2 (R04751, EC 1.3.3.6, 1.3.8.7, 1.3.8.8). Catalysed by acyl-CoA oxidase: RER_16630; acyl-CoA dehydrogenase: fadE, RER_04180, RER_23000, RER_26180, RER_43050, RER_49260, RER_52420, RER_54890; long-chain-acyl-CoA dehydrogenase: fadE.
(22) trans-Hex-2-enoyl-CoA <=> (S)-Hydroxyhexanoyl-CoA. (S)-Hydroxyhexanoyl-CoA <=> trans-Hex-2-enoyl-CoA + H2O (R04749, EC 4.2.1.17). Catalysed by enoyl-CoA hydratase: RER_23640, echA; 3-hydroxyacyl-CoA dehydrogenase / enoyl-CoA hydratase / 3-hydroxybutyryl-CoA epimerase: fadB.
(23) (S)-Hydroxyhexanoyl-CoA <=> 3-Oxohexanoyl-CoA. (S)-Hydroxyhexanoyl-CoA + NAD+ <=> 3-Oxohexanoyl-CoA + NADH + H+ (R04748, EC 1.1.1.35). Catalysed by 3-hydroxyacyl-CoA dehydrogenase: hbd; 3-hydroxyacyl-CoA dehydrogenase / enoyl-CoA hydratase / 3-hydroxybutyryl-CoA epimerase: fadB.
(24) 3-Oxohexanoyl-CoA <=> Butanoyl-CoA + Acetyl-CoA. Acetyl-CoA + Butanoyl-CoA <=> CoA + 3-Oxohexanoyl-CoA (R01177, EC 2.3.1.16, 2.3.1.9). Catalysed by acetyl-CoA C-acetyltransferase: RER_02080, fadA (RER_03800), RER_04010, RER_08940, RER_09250, RER_09300, fadA (RER_11210), RER_12070, RER_38940, RER_42680, RER_43480, RER_44940, RER_44950, RER_51030, RER_51850, RER_52080, pcaF (RER_52910), RER_54820, RER_pREC1-00660; acetyl-CoA acyltransferase: RER_08940, RER_09250, RER_51030, RER_54820, RER_pREC1-00660, RER_01420, RER_07830, RER_14210, fadA, RER_49130, RER_49220, RER_51010, RER_51940, RER_56240, RER_pREC1-00720.
(25) Butanoyl-CoA <=> Crotonoyl-CoA. Butanoyl-CoA + FAD <=> FADH2 + Crotonoyl-CoA (R01175, EC 1.3.3.6, 1.3.8.7). Catalysed by acyl-CoA oxidase: RER_16630; acyl-CoA dehydrogenase: fadE, RER_04180, RER_23000, RER_26180, RER_43050, RER_49260, RER_52420, RER_54890.
(26) Crotonoyl-CoA <=> (S)-3-Hydroxybutanoyl-CoA. (S)-3-Hydroxybutanoyl-CoA <=> Crotonoyl-CoA + H2O (R03026, EC 4.2.1.17). Catalysed by enoyl-CoA hydratase: RER_23640, echA; 3-hydroxyacyl-CoA dehydrogenase / enoyl-CoA hydratase / 3-hydroxybutyryl-CoA epimerase: fadB.
(27) (S)-3-Hydroxybutanoyl-CoA <=> Acetoacetyl-CoA. (S)-3-Hydroxybutanoyl-CoA + NAD+ <=> Acetoacetyl-CoA + NADH + H+ (R01975, EC 1.1.1.35). Catalysed by 3-hydroxyacyl-CoA dehydrogenase: hbd; 3-hydroxyacyl-CoA dehydrogenase / enoyl-CoA hydratase / 3-hydroxybutyryl-CoA epimerase: fadB.
(28) Acetoacetyl-CoA <=> Acetyl-CoA. 2 Acetyl-CoA <=> CoA + Acetoacetyl-CoA (R00238, EC 2.3.1.16, 2.3.1.9). Catalysed by acetyl-CoA C-acetyltransferase: RER_02080, fadA, RER_04010, RER_08940, RER_09250, RER_09300, RER_12070, RER_38940, RER_42680, RER_43480, RER_44940, RER_44950, RER_51030, RER_51850, RER_52080, pcaF, RER_54820, RER_pREC1-00660; acetyl-CoA acyltransferase: RER_08940, RER_09250, RER_51030, RER_54820, RER_pREC1-00660, RER_01420, RER_07830, RER_14210, fadA, RER_49130, RER_49220, RER_51010, RER_51940, RER_56240, RER_pREC1-00720.

[Fatty acid biosynthesis, initiation (module M00082, complete in this genome)]
(1) Acetyl-CoA => Malonyl-CoA. ATP + Acetyl-CoA + HCO3- <=> ADP + Orthophosphate + Malonyl-CoA (R00742, EC 6.4.1.2). Catalysed by acetyl-CoA carboxylase biotin carboxyl carrier protein: RER_21880; acetyl-CoA/propionyl-CoA/long-chain acyl-CoA carboxylase, biotin carboxylase, biotin carboxyl carrier protein: accA (RER_21210); acetyl-CoA/propionyl-CoA carboxylase carboxyl transferase subunit: RER_36750.
(2) Malonyl-CoA => Malonyl-[acyl-carrier protein]. Malonyl-CoA + Acyl-carrier protein <=> CoA + Malonyl-[acyl-carrier protein] (R01626, EC 2.3.1.39, 2.3.1.-). Catalysed by [acyl-carrier-protein] S-malonyltransferase: fabD (RER_36720); fatty acid synthase, bacteria type: fas1.
(3) From the substrate of step 1: Acetyl-CoA => Acetyl-[acyl-carrier protein]. Acetyl-CoA + Acyl-carrier protein <=> CoA + Acetyl-[acyl-carrier protein] (R01624, EC 2.3.1.-). Catalysed by fatty acid synthase, bacteria type: fas1.
(4) Acetyl-[acyl-carrier protein] + Malonyl-[acyl-carrier protein] => Acetoacetyl-[acp]. Reaction R04355 (fas1), as in step 1 of module M00083.
- Alternative to steps 3-4: Acetyl-CoA + Malonyl-[acyl-carrier protein] => Acetoacetyl-[acp]. Acetyl-CoA + Malonyl-[acyl-carrier protein] <=> Acetoacetyl-[acp] + CoA + CO2 (R10707, EC 2.3.1.180). Catalysed by 3-oxoacyl-[acyl-carrier-protein] synthase III: RER_34100, RER_34110, RER_54370.

[Further reactions]
- (6Z,9Z,12Z,15Z,18Z,21Z)-Tetracosahexaenoyl-CoA => (2E,6Z,9Z,12Z,15Z,18Z,21Z)-Tetracosaheptaenoyl-CoA. (6Z,9Z,12Z,15Z,18Z,21Z)-Tetracosahexaenoyl-CoA + Oxygen <=> (2E,6Z,9Z,12Z,15Z,18Z,21Z)-Tetracosaheptaenoyl-CoA + Hydrogen peroxide (R07934, EC 1.3.3.6). Catalysed by acyl-CoA oxidase: RER_16630.
- (6Z,9Z,12Z,15Z,18Z)-Tetracosapentaenoyl-CoA => (2E,6Z,9Z,12Z,15Z,18Z)-Tetracosahexaenoyl-CoA. (6Z,9Z,12Z,15Z,18Z)-Tetracosapentaenoyl-CoA + Oxygen <=> (2E,6Z,9Z,12Z,15Z,18Z)-Tetracosahexaenoyl-CoA + Hydrogen peroxide (R07950, EC 1.3.3.6). Catalysed by acyl-CoA oxidase: RER_16630.
- Hexadecanoic acid => Palmitoyl-CoA. ATP + Hexadecanoic acid + CoA <=> AMP + Palmitoyl-CoA + Diphosphate (R01280, EC 6.2.1.3). Catalysed by long-chain-fatty-acid---CoA ligase: fadD (RER_00850), RER_01230, RER_03730, fadD15 (RER_35860), fadD (RER_40330), fadD (RER_40980), RER_49100, RER_49230, RER_51960, RER_54940, fadD (RER_54990), RER_55800.
- Hexadecanoyl-[acp] => 3-Oxostearoyl-[acp]. Hexadecanoyl-[acp] + Malonyl-[acyl-carrier protein] <=> 3-Oxostearoyl-[acp] + Acyl-carrier protein + CO2 (R07762, EC 2.3.1.-). Catalysed by fatty acid synthase, bacteria type: fas1.
- 3-Oxostearoyl-[acp] => (3R)-3-Hydroxyoctadecanoyl-[acyl-carrier protein]. 3-Oxostearoyl-[acp] + NADPH + H+ <=> (3R)-3-Hydroxyoctadecanoyl-[acyl-carrier protein] + NADP+ (R07763, EC 1.1.1.100, 2.3.1.-). Catalysed by 3-oxoacyl-[acyl-carrier protein] reductase: RER_11200, RER_37170, RER_47660, RER_48420, RER_49000, RER_49160, RER_49180, RER_49520, RER_50700, fabG, RER_52400, RER_54510; fatty acid synthase, bacteria type: fas1.
- (3R)-3-Hydroxyoctadecanoyl-[acyl-carrier protein] => (2E)-Octadecenoyl-[acp]. (3R)-3-Hydroxyoctadecanoyl-[acyl-carrier protein] <=> (2E)-Octadecenoyl-[acp] + H2O (R07764, EC 2.3.1.-). Catalysed by fatty acid synthase, bacteria type: fas1.
- (2E)-Octadecenoyl-[acp] => Octadecanoyl-[acyl-carrier protein]. (2E)-Octadecenoyl-[acp] + NADH + H+ <=> Octadecanoyl-[acyl-carrier protein] + NAD+ (R07765, EC 2.3.1.-). Catalysed by fatty acid synthase, bacteria type: fas1.
- Links Octadecanoyl-[acyl-carrier protein] and Oleoyl-[acyl-carrier protein]. Octadecanoyl-[acyl-carrier protein] + 2 Reduced ferredoxin + Oxygen + 2 H+ <=> Oleoyl-[acyl-carrier protein] + 2 Oxidized ferredoxin + 2 H2O (R03370, EC 1.14.19.2). Catalysed by acyl-[acyl-carrier protein] desaturase: desA1 (RER_47900).
- Hexadecanoyl-[acp] => Palmitoyl-CoA. Hexadecanoyl-[acp] + CoA <=> Palmitoyl-CoA + Acyl-carrier protein (R10700, EC 2.3.1.-). Catalysed by fatty acid synthase, bacteria type: fas1.
- Links Stearoyl-CoA and Oleoyl-CoA. Stearoyl-CoA + NADPH + H+ + Oxygen <=> Oleoyl-CoA + NADP+ + 2 H2O (R12048, EC 1.14.19.-). Catalysed by NADPH-dependent stearoyl-CoA 9-desaturase: RER_21790, desA3 (RER_21800), RER_38510, RER_50820; stearoyl-CoA 9-desaturase NADPH oxidoreductase: RER_21780, RER_38520.

[Modules complete in this genome]
- beta-Oxidation, acyl-CoA synthesis (M00086)
- Fatty acid biosynthesis, initiation (M00082)
- Fatty acid biosynthesis, elongation (M00083)
- beta-Oxidation (M00087)
